One subsystem of KBase model GCF_000024225.1, a genome-scale metabolic model of Lancefieldella parvula DSM 20469: 3 reactions and 3 genes.
The model file names no subsystems; reactions are grouped by the subsystem or pathway that their identifiers have in BiGG, VMH, KEGG or MetaCyc, so a group may be only a fragment of its pathway.

1. Lactose galactohydrolase, EC 3.2.1.108, 3.2.1.23
   H2O + LACT <=> D-Glucose + Galactose  (cytosol)
   Genes: APAR_RS00535

2. Amylomaltase (maltohexaose), EC 2.4.1.25
   Maltose + Maltohexaose <=> D-Glucose + Maltoheptaose  (cytosol)
   Genes: APAR_RS05365 and malQ

3. UDP-N-acetyl-D-glucosamine pyrophosphohydrolase (periplasm), EC 3.6.1.45
   2 H+ + UMP + N-Acetyl-D-glucosamine1-phosphate => H2O + UDP-N-acetylglucosamine  (cytosol)

Genes: APAR_RS00535, APAR_RS05365, malQ

Subsystem: Alternate Carbon Metabolism